A KEGG organism pathway
Organism: Thauera sp. JM12B12 (Prokaryotes > Bacteria > Betaproteobacteria > Thauera)
Projected from a reference pathway through KEGG orthologs, so not all of it need apply to this organism.
Only part of this genome's gene assignments is listed here.

Reaction sequence 1
1. L-Serine => O-Acetyl-L-serine. L-Serine + Acetyl-CoA <=> O-Acetyl-L-serine + CoA (R00586, EC 2.3.1.30). Catalysed by serine O-acetyltransferase: cysE (AAG895_08945).
2. O-Acetyl-L-serine + Hydrogen sulfide => L-Cysteine. O-Acetyl-L-serine + Hydrogen sulfide <=> L-Cysteine + Acetate (R00897, EC 2.5.1.47). Catalysed by cysteine synthase: cysK (AAG895_01660).

Reaction sequence 2 (genes listed for only part of it)
1. L-Aspartate => 4-Phospho-L-aspartate. Reaction R00480.
2. 4-Phospho-L-aspartate => L-Aspartate 4-semialdehyde. L-Aspartate 4-semialdehyde + Orthophosphate + NADP+ <=> 4-Phospho-L-aspartate + NADPH + H+ (R02291, EC 1.2.1.11). Catalysed by aspartate-semialdehyde dehydrogenase: asd (AAG895_06605).
3. L-Aspartate 4-semialdehyde => (2S,4S)-4-Hydroxy-2,3,4,5-tetrahydrodipicolinate. Reaction R10147.
4. (2S,4S)-4-Hydroxy-2,3,4,5-tetrahydrodipicolinate => 2,3,4,5-Tetrahydrodipicolinate. 2,3,4,5-Tetrahydrodipicolinate + NAD+ + H2O <=> (2S,4S)-4-Hydroxy-2,3,4,5-tetrahydrodipicolinate + NADH + H+ (R04198, EC 1.17.1.8). Catalysed by 4-hydroxy-tetrahydrodipicolinate reductase: dapB (AAG895_07540). Alternatively: 2,3,4,5-Tetrahydrodipicolinate + NADP+ + H2O <=> (2S,4S)-4-Hydroxy-2,3,4,5-tetrahydrodipicolinate + NADPH + H+ (R04199, EC 1.17.1.8). Catalysed by 4-hydroxy-tetrahydrodipicolinate reductase: dapB.
5. 2,3,4,5-Tetrahydrodipicolinate => N-Succinyl-2-L-amino-6-oxoheptanedioate. Succinyl-CoA + 2,3,4,5-Tetrahydrodipicolinate + H2O <=> CoA + N-Succinyl-2-L-amino-6-oxoheptanedioate (R04365, EC 2.3.1.117). Catalysed by 2,3,4,5-tetrahydropyridine-2,6-dicarboxylate N-succinyltransferase: dapD (AAG895_09015).
6. N-Succinyl-2-L-amino-6-oxoheptanedioate => N-Succinyl-LL-2,6-diaminoheptanedioate. Reaction R04475.
7. N-Succinyl-LL-2,6-diaminoheptanedioate => LL-2,6-Diaminoheptanedioate. N-Succinyl-LL-2,6-diaminoheptanedioate + H2O <=> Succinate + LL-2,6-Diaminoheptanedioate (R02734, EC 3.5.1.18). Catalysed by succinyl-diaminopimelate desuccinylase: dapE (AAG895_09005).
8. LL-2,6-Diaminoheptanedioate <=> meso-2,6-Diaminoheptanedioate (R02735, EC 5.1.1.7). Catalysed by diaminopimelate epimerase: dapF (AAG895_17635).
9. meso-2,6-Diaminoheptanedioate => L-Lysine. Reaction R00451.

Reaction sequence 3 (genes listed for only part of it)
1. L-Glutamate => N-Acetyl-L-glutamate. Acetyl-CoA + L-Glutamate <=> CoA + N-Acetyl-L-glutamate (R00259, EC 2.3.1.1). Catalysed by amino-acid N-acetyltransferase: argA (AAG895_05620).
2. N-Acetyl-L-glutamate => N-Acetyl-L-glutamate 5-phosphate. ATP + N-Acetyl-L-glutamate <=> ADP + N-Acetyl-L-glutamate 5-phosphate (R02649, EC 2.7.2.8). Catalysed by acetylglutamate kinase: argB (AAG895_15035).
3. N-Acetyl-L-glutamate 5-phosphate => N-Acetyl-L-glutamate 5-semialdehyde. N-Acetyl-L-glutamate 5-semialdehyde + Orthophosphate + NADP+ <=> N-Acetyl-L-glutamate 5-phosphate + NADPH + H+ (R03443, EC 1.2.1.38). Catalysed by N-acetyl-gamma-glutamyl-phosphate reductase: argC (AAG895_14660).
4. N-Acetyl-L-glutamate 5-semialdehyde => N-Acetylornithine. Reaction R02283.
5. N-Acetylornithine => L-Ornithine. Reaction R00669 or R02282.

Reaction sequence 4 (genes listed for only part of it)
1. Carbamoyl phosphate + L-Ornithine => L-Citrulline. Carbamoyl phosphate + L-Ornithine <=> Orthophosphate + L-Citrulline (R01398, EC 2.1.3.3). Catalysed by ornithine carbamoyltransferase: argF (AAG895_08235).
2. L-Citrulline + L-Aspartate => N-(L-Arginino)succinate. Reaction R01954.
3. N-(L-Arginino)succinate => L-Arginine + Fumarate. N-(L-Arginino)succinate <=> Fumarate + L-Arginine (R01086, EC 4.3.2.1). Catalysed by argininosuccinate lyase: argH (AAG895_05360).

Further reactions
  Pyruvate => (S)-2-Acetolactate. (S)-2-Acetolactate + CO2 <=> 2 Pyruvate (R00226, EC 2.2.1.6). Catalysed by acetolactate synthase I/III small subunit: ilvN (AAG895_06565), ilvN (AAG895_12725).
  2-Oxobutanoate => (S)-2-Aceto-2-hydroxybutanoate. Pyruvate + 2-Oxobutanoate <=> (S)-2-Aceto-2-hydroxybutanoate + CO2 (R08648, EC 2.2.1.6). Catalysed by acetolactate synthase I/III small subunit: ilvN.
  L-Homoserine => O-Phospho-L-homoserine. ATP + L-Homoserine <=> ADP + O-Phospho-L-homoserine (R01771, EC 2.7.1.39). Catalysed by phosphoserine / homoserine phosphotransferase: thrH (AAG895_01810).
  2-Dehydro-3-deoxy-D-arabino-heptonate 7-phosphate => 3-Dehydroquinate. 2-Dehydro-3-deoxy-D-arabino-heptonate 7-phosphate <=> 3-Dehydroquinate + Orthophosphate (R03083, EC 4.2.3.4). Catalysed by 3-dehydroquinate synthase: aroB (AAG895_03530).
  Phosphoenolpyruvate => Pyruvate. ATP + Pyruvate <=> ADP + Phosphoenolpyruvate (R00200, EC 2.7.1.40). Catalysed by pyruvate kinase: pyk (AAG895_05580), pyk (AAG895_14320).
  L-Threonine => 2-Oxobutanoate. L-Threonine <=> 2-Oxobutanoate + Ammonia (R00996, EC 4.3.1.19). Catalysed by threonine dehydratase: ilvA (AAG895_02820), eutB (AAG895_07960).
  L-Methionine => S-Adenosyl-L-methionine. Orthophosphate + Diphosphate + S-Adenosyl-L-methionine <=> ATP + L-Methionine + H2O (R00177, EC 2.5.1.6). Catalysed by S-adenosylmethionine synthetase: metK (AAG895_17650).
  Chorismate => Anthranilate. Chorismate + Ammonia <=> Anthranilate + Pyruvate + H2O (R00985, EC 4.1.3.27). Catalysed by anthranilate synthase component I: trpE (AAG895_16070).
  Chorismate => Anthranilate. Chorismate + L-Glutamine <=> Anthranilate + Pyruvate + L-Glutamate (R00986, EC 4.1.3.27). Catalysed by anthranilate synthase component I: trpE.
  L-Glutamate => L-Glutamyl 5-phosphate. ATP + L-Glutamate <=> ADP + L-Glutamyl 5-phosphate (R00239, EC 2.7.2.11). Catalysed by glutamate 5-kinase: proB (AAG895_13470).
  (R)-2-Methylmalate => 2-Methylmaleate. (R)-2-Methylmalate <=> 2-Methylmaleate + H2O (R03896, EC 4.2.1.35). Catalysed by 3-isopropylmalate/(R)-2-methylmalate dehydratase small subunit: leuD (AAG895_06595).
  2-Methylmaleate => D-erythro-3-Methylmalate. 2-Methylmaleate + H2O <=> D-erythro-3-Methylmalate (R03898, EC 4.2.1.35). Catalysed by 3-isopropylmalate/(R)-2-methylmalate dehydratase small subunit: leuD.
  D-erythro-3-Methylmalate => 2-Oxobutanoate. 2-Oxobutanoate + CO2 + NADH + H+ <=> D-erythro-3-Methylmalate + NAD+ (R00994, EC 1.1.1.85). Catalysed by 3-isopropylmalate dehydrogenase: leuB (AAG895_06600).
  O-Phospho-L-serine => L-Serine. O-Phospho-L-serine + H2O <=> L-Serine + Orthophosphate (R00582, EC 3.1.3.3). Catalysed by phosphoserine / homoserine phosphotransferase: thrH.
  Phenylpyruvate => L-Phenylalanine. L-Phenylalanine + 2-Oxoglutarate <=> Phenylpyruvate + L-Glutamate (R00694, EC 2.6.1.9). Catalysed by histidinol-phosphate aminotransferase: hisC (AAG895_06740), hisC (AAG895_16180).
  3-(4-Hydroxyphenyl)pyruvate => L-Tyrosine. L-Tyrosine + 2-Oxoglutarate <=> 3-(4-Hydroxyphenyl)pyruvate + L-Glutamate (R00734, EC 2.6.1.9). Catalysed by histidinol-phosphate aminotransferase: hisC.
  Citrate <=> Isocitrate (R01324, EC 4.2.1.3). Catalysed by aconitate hydratase 2 / 2-methylisocitrate dehydratase: acnB (AAG895_11855).
  3-(Imidazol-4-yl)-2-oxopropyl phosphate => L-Histidinol phosphate. L-Histidinol phosphate + 2-Oxoglutarate <=> 3-(Imidazol-4-yl)-2-oxopropyl phosphate + L-Glutamate (R03243, EC 2.6.1.9). Catalysed by histidinol-phosphate aminotransferase: hisC.
  alpha-Isopropylmalate => (2R,3S)-3-Isopropylmalate. (2R,3S)-3-Isopropylmalate <=> alpha-Isopropylmalate (R10170, EC 4.2.1.33). Catalysed by 3-isopropylmalate/(R)-2-methylmalate dehydratase small subunit: leuD.
  (2R,3S)-3-Isopropylmalate => 4-Methyl-2-oxopentanoate. (2R,3S)-3-Isopropylmalate + NAD+ <=> 4-Methyl-2-oxopentanoate + CO2 + NADH + H+ (R10052, EC 1.1.1.85). Catalysed by 3-isopropylmalate dehydrogenase: leuB.
  L-Aspartate => L-Asparagine. ATP + L-Aspartate + L-Glutamine + H2O <=> AMP + Diphosphate + L-Asparagine + L-Glutamate (R00578, EC 6.3.5.4). Catalysed by asparagine synthase (glutamine-hydrolysing): AAG895_06395.
  L-Serine => Pyruvate. L-Serine <=> Pyruvate + Ammonia (R00220, EC 4.3.1.19). Catalysed by threonine dehydratase: ilvA, eutB.
  O-Phospho-L-serine => L-Cysteine. O-Phospho-L-serine + Hydrogen sulfide <=> L-Cysteine + Orthophosphate (R07274, EC 2.5.1.47). Catalysed by cysteine synthase: cysK.
  O-Acetyl-L-serine => S-Sulfo-L-cysteine. O-Acetyl-L-serine + Thiosulfate <=> S-Sulfo-L-cysteine + Acetate (R03132, EC 2.5.1.144). Catalysed by S-sulfo-L-cysteine synthase (O-acetyl-L-serine-dependent): cysM (AAG895_06775).
  L-Histidinol => L-Histidine. L-Histidinol + 2 NAD+ + H2O <=> L-Histidine + 2 NADH + 2 H+ (R01158, EC 1.1.1.23). Catalysed by histidinol dehydrogenase: hisD (AAG895_16185).

The pathway described above: Biosynthesis of amino acids - Thauera sp. JM12B12
KEGG pathway thaj01230
Class: Pathway map

Modules complete in this genome
  Cysteine biosynthesis, serine => cysteine (M00021)
  Citrate cycle, first carbon oxidation, oxaloacetate => 2-oxoglutarate (M00010)
  Isoleucine biosynthesis, threonine => 2-oxobutanoate => isoleucine (M00570)
